One subsystem of KBase model GCF_000023125.1, a genome-scale metabolic model of Dyadobacter fermentans DSM 18053: 15 reactions and 9 genes.
The model file names no subsystems; reactions are grouped by the subsystem or pathway that their identifiers have in BiGG, VMH, KEGG or MetaCyc, so a group may be only a fragment of its pathway.

- NADPH + H+ + 1-Hydroxy-2-methyl-2-butenyl 4-diphosphate -> H2O + NADP + DMAPP in the cytosol. dimethyallyl diphosphate:NADP+ oxidoreductase (EC 1.17.1.2), encoded by DFER_RS17575.
- Isopentenyldiphosphate <-> DMAPP in the cytosol. Isopentenyl-diphosphate delta3-delta2-isomerase (EC 5.3.3.2), encoded by DFER_RS10000.
- Isopentenyldiphosphate + DMAPP -> PPi + H+ + Geranyldiphosphate in the cytosol. Dimethylallyl-diphosphate:isopentenyl-diphosphate (EC 2.5.1.1), encoded by DFER_RS17650.
- Isopentenyldiphosphate + Geranyldiphosphate -> PPi + H+ + Farnesyldiphosphate in the cytosol. Geranyl-diphosphate:isopentenyl-diphosphate geranyltrans-transferase (EC 2.5.1.10), encoded by DFER_RS17650.
- Isopentenyldiphosphate + Farnesyldiphosphate -> PPi + H+ + Geranylgeranyl diphosphate in the cytosol. trans,trans-Farnesyl-diphosphate:isopentenyl-diphosphate farnesyltranstransferase (EC 2.5.1.29), encoded by DFER_RS17650.
- 8 Isopentenyldiphosphate + Farnesyldiphosphate <-> 8 PPi + 8 H+ + Bactoprenyl diphosphate in the cytosol. Undecaprenyl diphosphate synthase (EC 2.5.1.31), encoded by DFER_RS21855.
- 3 Isopentenyldiphosphate + Farnesyldiphosphate -> 3 PPi + 3 H+ + all-trans-Hexaprenyl diphosphate in the cytosol. (2E,6E)-farnesyl-diphosphate:isopentenyl-diphosphate farnesyltranstransferase (adding 3 isopentenyl units) (EC 2.5.1.83), no gene assigned.
- NADP + 2-C-methyl-D-erythritol4-phosphate <-> NADPH + H+ + 1-deoxy-D-xylulose5-phosphate in the cytosol. 1-Deoxy-D-xylulose-5-phosphate isomeroreductase (EC 1.1.1.267), encoded by DFER_RS19075.
- NADH + H+ + 1-Hydroxy-2-methyl-2-butenyl 4-diphosphate -> H2O + NAD + DMAPP in the cytosol. 1-hydroxy-2-methyl-2-(E)-butenyl 4-diphosphate reductase (dmpp) (EC 1.17.1.2), encoded by DFER_RS17575.
- ATP + Mevalonic acid <-> ADP + H+ + 5-phosphomevalonate in the cytosol. ATP:(R)-mevalonate 5-phosphotransferase (EC 2.7.1.36), encoded by DFER_RS02295.
- NADH + H+ + 1-Hydroxy-2-methyl-2-butenyl 4-diphosphate -> H2O + NAD + Isopentenyldiphosphate in the cytosol. isopentenyl-diphosphate:NAD+ oxidoreductase (EC 1.17.1.2), encoded by DFER_RS17575.
- CTP + 2-C-methyl-D-erythritol4-phosphate <-> PPi + 4--cytidine5-diphospho-2-C-methyl-D-erythritol in the cytosol. CTP: 2-C-Methyl-D-erythritol 4-phosphate cytidylyltransferase (EC 2.7.7.60), encoded by DFER_RS16135.
- ATP + 4--cytidine5-diphospho-2-C-methyl-D-erythritol <-> ADP + H+ + 2-phospho-4--cytidine5-diphospho-2-C-methyl-D-erythritol in the cytosol. ATP:4-(Cytidine 5'-diphospho)-2-C-methyl-D-erythritol 2-phosphotransferase (EC 2.7.1.148), encoded by DFER_RS20455.
- 2-phospho-4--cytidine5-diphospho-2-C-methyl-D-erythritol <-> CMP + 2-C-methyl-D-erythritol2-4-cyclodiphosphate in the cytosol. 2-Phospho-4-(cytidine 5'-diphospho)-2-C-methyl-D-erythritol CMP-lyase (cyclizing) (EC 4.6.1.12), encoded by DFER_RS14565.
- NADPH + H+ + 1-Hydroxy-2-methyl-2-butenyl 4-diphosphate -> H2O + NADP + Isopentenyldiphosphate in the cytosol. isopentenyl-diphosphate:NAD(P)+ oxidoreductase (EC 1.17.1.2), encoded by DFER_RS17575.

Genes: DFER_RS17575, DFER_RS17650, DFER_RS19075, DFER_RS10000, DFER_RS14565, DFER_RS20455, DFER_RS02295, DFER_RS16135, DFER_RS21855

Subsystem: Terpenoid backbone biosynthesis